Pathway: Biosynthesis of amino acids - Sulfurimonas xiamenensis
KEGG pathway suln01230
Organism: Sulfurimonas xiamenensis (Prokaryotes > Bacteria > Campylobacterota > Sulfurimonas)
Genes are placed on KEGG's reference pathway by orthology. The organism may not use every step.
Only part of this genome's gene assignments is listed here.
Class: Pathway map

Valine/isoleucine biosynthesis, pyruvate => valine / 2-oxobutanoate => isoleucine (module M00019, complete in this genome)
Step 1: Pyruvate => (S)-2-Acetolactate. (S)-2-Acetolactate + CO2 <=> 2 Pyruvate (R00226, EC 2.2.1.6). Catalysed by acetolactate synthase I/II/III large subunit: FJR47_04755; acetolactate synthase I/III small subunit: ilvN (FJR47_04760).
Step 2: (S)-2-Acetolactate <=> 3-Hydroxy-3-methyl-2-oxobutanoic acid (R05071, EC 1.1.1.86). Catalysed by ketol-acid reductoisomerase: ilvC (FJR47_02265).
Step 3: 3-Hydroxy-3-methyl-2-oxobutanoic acid => (R)-2,3-Dihydroxy-3-methylbutanoate. (R)-2,3-Dihydroxy-3-methylbutanoate + NADP+ <=> 3-Hydroxy-3-methyl-2-oxobutanoic acid + NADPH + H+ (R04440, EC 1.1.1.86). Catalysed by ketol-acid reductoisomerase: ilvC.
- Alternative to steps 2-3: (S)-2-Acetolactate => (R)-2,3-Dihydroxy-3-methylbutanoate. (R)-2,3-Dihydroxy-3-methylbutanoate + NADP+ <=> (S)-2-Acetolactate + NADPH + H+ (R04439, EC 1.1.1.86). Catalysed by ketol-acid reductoisomerase: ilvC.
Step 4: (R)-2,3-Dihydroxy-3-methylbutanoate => 3-Methyl-2-oxobutanoic acid. (R)-2,3-Dihydroxy-3-methylbutanoate <=> 3-Methyl-2-oxobutanoic acid + H2O (R04441, EC 4.2.1.9). Catalysed by dihydroxy-acid dehydratase: ilvD (FJR47_09025).
Step 5: 3-Methyl-2-oxobutanoic acid <=> L-Valine. L-Valine + 2-Oxoglutarate <=> 3-Methyl-2-oxobutanoic acid + L-Glutamate (R01214, EC 2.6.1.42). Catalysed by branched-chain amino acid aminotransferase: FJR47_08640.
Step 6: New starting compound: 2-Oxobutanoate => (S)-2-Aceto-2-hydroxybutanoate. Pyruvate + 2-Oxobutanoate <=> (S)-2-Aceto-2-hydroxybutanoate + CO2 (R08648, EC 2.2.1.6). Catalysed by acetolactate synthase I/II/III large subunit: FJR47_04755; acetolactate synthase I/III small subunit: ilvN.
Step 7: (S)-2-Aceto-2-hydroxybutanoate <=> (R)-3-Hydroxy-3-methyl-2-oxopentanoate (R05069, EC 1.1.1.86). Catalysed by ketol-acid reductoisomerase: ilvC.
Step 8: (R)-3-Hydroxy-3-methyl-2-oxopentanoate => (R)-2,3-Dihydroxy-3-methylpentanoate. (R)-2,3-Dihydroxy-3-methylpentanoate + NADP+ <=> (R)-3-Hydroxy-3-methyl-2-oxopentanoate + NADPH + H+ (R05068, EC 1.1.1.86). Catalysed by ketol-acid reductoisomerase: ilvC.
Step 9: (R)-2,3-Dihydroxy-3-methylpentanoate => (S)-3-Methyl-2-oxopentanoic acid. (R)-2,3-Dihydroxy-3-methylpentanoate <=> (S)-3-Methyl-2-oxopentanoic acid + H2O (R05070, EC 4.2.1.9). Catalysed by dihydroxy-acid dehydratase: ilvD.
Step 10: (S)-3-Methyl-2-oxopentanoic acid <=> L-Isoleucine. L-Isoleucine + 2-Oxoglutarate <=> (S)-3-Methyl-2-oxopentanoic acid + L-Glutamate (R02199, EC 2.6.1.42). Catalysed by branched-chain amino acid aminotransferase: FJR47_08640.

Lysine biosynthesis, succinyl-DAP pathway, aspartate => lysine (module M00016, complete in this genome)
Step 1: L-Aspartate => 4-Phospho-L-aspartate. ATP + L-Aspartate <=> ADP + 4-Phospho-L-aspartate (R00480, EC 2.7.2.4). Catalysed by aspartate kinase: FJR47_07650.
Step 2: 4-Phospho-L-aspartate => L-Aspartate 4-semialdehyde. L-Aspartate 4-semialdehyde + Orthophosphate + NADP+ <=> 4-Phospho-L-aspartate + NADPH + H+ (R02291, EC 1.2.1.11). Catalysed by aspartate-semialdehyde dehydrogenase: FJR47_02910.
Step 3: L-Aspartate 4-semialdehyde => (2S,4S)-4-Hydroxy-2,3,4,5-tetrahydrodipicolinate. L-Aspartate 4-semialdehyde + Pyruvate <=> (2S,4S)-4-Hydroxy-2,3,4,5-tetrahydrodipicolinate + H2O (R10147, EC 4.3.3.7). Catalysed by 4-hydroxy-tetrahydrodipicolinate synthase: FJR47_04395.
Step 4: (2S,4S)-4-Hydroxy-2,3,4,5-tetrahydrodipicolinate => 2,3,4,5-Tetrahydrodipicolinate. 2,3,4,5-Tetrahydrodipicolinate + NAD+ + H2O <=> (2S,4S)-4-Hydroxy-2,3,4,5-tetrahydrodipicolinate + NADH + H+ (R04198, EC 1.17.1.8). Catalysed by 4-hydroxy-tetrahydrodipicolinate reductase: FJR47_08615. Alternatively: 2,3,4,5-Tetrahydrodipicolinate + NADP+ + H2O <=> (2S,4S)-4-Hydroxy-2,3,4,5-tetrahydrodipicolinate + NADPH + H+ (R04199, EC 1.17.1.8). Catalysed by 4-hydroxy-tetrahydrodipicolinate reductase: FJR47_08615.
Step 5: 2,3,4,5-Tetrahydrodipicolinate => N-Succinyl-2-L-amino-6-oxoheptanedioate. Succinyl-CoA + 2,3,4,5-Tetrahydrodipicolinate + H2O <=> CoA + N-Succinyl-2-L-amino-6-oxoheptanedioate (R04365, EC 2.3.1.117). Catalysed by 2,3,4,5-tetrahydropyridine-2,6-dicarboxylate N-succinyltransferase: FJR47_05130.
Step 6: N-Succinyl-2-L-amino-6-oxoheptanedioate => N-Succinyl-LL-2,6-diaminoheptanedioate. N-Succinyl-LL-2,6-diaminoheptanedioate + 2-Oxoglutarate <=> N-Succinyl-2-L-amino-6-oxoheptanedioate + L-Glutamate (R04475, EC 2.6.1.17). Catalysed by acetylornithine/N-succinyldiaminopimelate aminotransferase: FJR47_05780.
Step 7: N-Succinyl-LL-2,6-diaminoheptanedioate => LL-2,6-Diaminoheptanedioate. N-Succinyl-LL-2,6-diaminoheptanedioate + H2O <=> Succinate + LL-2,6-Diaminoheptanedioate (R02734, EC 3.5.1.18). Catalysed by succinyl-diaminopimelate desuccinylase: dapE (FJR47_06690).
Step 8: LL-2,6-Diaminoheptanedioate <=> meso-2,6-Diaminoheptanedioate (R02735, EC 5.1.1.7). Catalysed by diaminopimelate epimerase: FJR47_09380.
Step 9: meso-2,6-Diaminoheptanedioate => L-Lysine. meso-2,6-Diaminoheptanedioate <=> L-Lysine + CO2 (R00451, EC 4.1.1.20). Catalysed by diaminopimelate decarboxylase: lysA (FJR47_01990).

Histidine biosynthesis, PRPP => histidine (module M00026, complete in this genome)
Step 1: 5-Phospho-alpha-D-ribose 1-diphosphate => 1-(5-Phospho-D-ribosyl)-ATP. 1-(5-Phospho-D-ribosyl)-ATP + Diphosphate <=> ATP + 5-Phospho-alpha-D-ribose 1-diphosphate (R01071, EC 2.4.2.17). Catalysed by ATP phosphoribosyltransferase: FJR47_04015.
Step 2: 1-(5-Phospho-D-ribosyl)-ATP => Phosphoribosyl-AMP. 1-(5-Phospho-D-ribosyl)-ATP + H2O <=> Phosphoribosyl-AMP + Diphosphate (R04035, EC 3.6.1.31). Catalysed by phosphoribosyl-AMP cyclohydrolase / phosphoribosyl-ATP pyrophosphohydrolase: FJR47_08630.
Step 3: Phosphoribosyl-AMP => 5-(5-Phospho-D-ribosylaminoformimino)-1-(5-phosphoribosyl)-imidazole-4-carboxamide. Phosphoribosyl-AMP + H2O <=> 5-(5-Phospho-D-ribosylaminoformimino)-1-(5-phosphoribosyl)-imidazole-4-carboxamide (R04037, EC 3.5.4.19). Catalysed by phosphoribosyl-AMP cyclohydrolase / phosphoribosyl-ATP pyrophosphohydrolase: FJR47_08630.
Step 4: 5-(5-Phospho-D-ribosylaminoformimino)-1-(5-phosphoribosyl)-imidazole-4-carboxamide <=> N-(5'-Phospho-D-1'-ribulosylformimino)-5-amino-1-(5''-phospho-D-ribosyl)-4-imidazolecarboxamide (R04640, EC 5.3.1.16). Catalysed by phosphoribosylformimino-5-aminoimidazole carboxamide ribotide isomerase: hisA (FJR47_07740).
Step 5: N-(5'-Phospho-D-1'-ribulosylformimino)-5-amino-1-(5''-phospho-D-ribosyl)-4-imidazolecarboxamide => D-erythro-1-(Imidazol-4-yl)glycerol 3-phosphate. N-(5'-Phospho-D-1'-ribulosylformimino)-5-amino-1-(5''-phospho-D-ribosyl)-4-imidazolecarboxamide + L-Glutamine <=> D-erythro-1-(Imidazol-4-yl)glycerol 3-phosphate + 1-(5'-Phosphoribosyl)-5-amino-4-imidazolecarboxamide + L-Glutamate (R04558, EC 4.3.2.10). Catalysed by imidazole glycerol-phosphate synthase subunit HisF: hisF (FJR47_09620); imidazole glycerol-phosphate synthase subunit HisH: hisH (FJR47_07745).
Step 6: D-erythro-1-(Imidazol-4-yl)glycerol 3-phosphate => 3-(Imidazol-4-yl)-2-oxopropyl phosphate. D-erythro-1-(Imidazol-4-yl)glycerol 3-phosphate <=> 3-(Imidazol-4-yl)-2-oxopropyl phosphate + H2O (R03457, EC 4.2.1.19). Catalysed by imidazoleglycerol-phosphate dehydratase: hisB (FJR47_05065).
Step 7: 3-(Imidazol-4-yl)-2-oxopropyl phosphate => L-Histidinol phosphate. L-Histidinol phosphate + 2-Oxoglutarate <=> 3-(Imidazol-4-yl)-2-oxopropyl phosphate + L-Glutamate (R03243, EC 2.6.1.9). Catalysed by histidinol-phosphate aminotransferase: FJR47_02005.
Step 8: L-Histidinol phosphate => L-Histidinol. L-Histidinol phosphate + H2O <=> L-Histidinol + Orthophosphate (R03013, EC 3.1.3.15). Catalysed by histidinol-phosphatase (PHP family): FJR47_08600.
Step 9: L-Histidinol => L-Histidinal. L-Histidinol + NAD+ <=> L-Histidinal + NADH + H+ (R03012, EC 1.1.1.23). Catalysed by histidinol dehydrogenase: hisD (FJR47_02115).
Step 10: L-Histidinal => L-Histidine. L-Histidinal + H2O + NAD+ <=> L-Histidine + NADH + H+ (R01163, EC 1.1.1.23). Catalysed by histidinol dehydrogenase: hisD.

Shikimate pathway, phosphoenolpyruvate + erythrose-4P => chorismate (module M00022, complete in this genome)
Step 1: Phosphoenolpyruvate + D-Erythrose 4-phosphate => 2-Dehydro-3-deoxy-D-arabino-heptonate 7-phosphate. Phosphoenolpyruvate + D-Erythrose 4-phosphate + H2O <=> 2-Dehydro-3-deoxy-D-arabino-heptonate 7-phosphate + Orthophosphate (R01826, EC 2.5.1.54). Catalysed by 3-deoxy-7-phosphoheptulonate synthase: FJR47_05850.
Step 2: 2-Dehydro-3-deoxy-D-arabino-heptonate 7-phosphate => 3-Dehydroquinate. 2-Dehydro-3-deoxy-D-arabino-heptonate 7-phosphate <=> 3-Dehydroquinate + Orthophosphate (R03083, EC 4.2.3.4). Catalysed by 3-dehydroquinate synthase: FJR47_05530.
Step 3: 3-Dehydroquinate => 3-Dehydroshikimate. 3-Dehydroquinate <=> 3-Dehydroshikimate + H2O (R03084, EC 4.2.1.10). Catalysed by 3-dehydroquinate dehydratase II: aroQ (FJR47_03160).
Step 4: 3-Dehydroshikimate => Shikimate. Shikimate + NADP+ <=> 3-Dehydroshikimate + NADPH + H+ (R02413, EC 1.1.1.25). Catalysed by shikimate dehydrogenase: FJR47_05885.
Step 5: Shikimate => Shikimate 3-phosphate. ATP + Shikimate <=> ADP + Shikimate 3-phosphate (R02412, EC 2.7.1.71). Catalysed by shikimate kinase: FJR47_02105.
Step 6: Shikimate 3-phosphate => 5-O-(1-Carboxyvinyl)-3-phosphoshikimate. Phosphoenolpyruvate + Shikimate 3-phosphate <=> Orthophosphate + 5-O-(1-Carboxyvinyl)-3-phosphoshikimate (R03460, EC 2.5.1.19). Catalysed by 3-phosphoshikimate 1-carboxyvinyltransferase: aroA (FJR47_03965).
Step 7: 5-O-(1-Carboxyvinyl)-3-phosphoshikimate => Chorismate. 5-O-(1-Carboxyvinyl)-3-phosphoshikimate <=> Chorismate + Orthophosphate (R01714, EC 4.2.3.5). Catalysed by chorismate synthase: aroC (FJR47_09290).

Tryptophan biosynthesis, chorismate => tryptophan (module M00023, complete in this genome)
Step 1: Chorismate => Anthranilate. Chorismate + Ammonia <=> Anthranilate + Pyruvate + H2O (R00985, EC 4.1.3.27). Catalysed by anthranilate synthase component I: FJR47_05880; anthranilate synthase component II: FJR47_02455. Alternatively: Chorismate + L-Glutamine <=> Anthranilate + Pyruvate + L-Glutamate (R00986, EC 4.1.3.27). Catalysed by anthranilate synthase component I: FJR47_05880; anthranilate synthase component II: FJR47_02455.
Step 2: Anthranilate => N-(5-Phospho-D-ribosyl)anthranilate. N-(5-Phospho-D-ribosyl)anthranilate + Diphosphate <=> Anthranilate + 5-Phospho-alpha-D-ribose 1-diphosphate (R01073, EC 2.4.2.18). Catalysed by anthranilate phosphoribosyltransferase: trpD (FJR47_04725).
Step 3: N-(5-Phospho-D-ribosyl)anthranilate <=> 1-(2-Carboxyphenylamino)-1-deoxy-D-ribulose 5-phosphate (R03509, EC 5.3.1.24). Catalysed by phosphoribosylanthranilate isomerase: FJR47_07320.
Step 4: 1-(2-Carboxyphenylamino)-1-deoxy-D-ribulose 5-phosphate => Indoleglycerol phosphate. 1-(2-Carboxyphenylamino)-1-deoxy-D-ribulose 5-phosphate <=> Indoleglycerol phosphate + CO2 + H2O (R03508, EC 4.1.1.48). Catalysed by indole-3-glycerol phosphate synthase: trpC (FJR47_03350).
Step 5: Indoleglycerol phosphate => L-Tryptophan. L-Serine + Indoleglycerol phosphate <=> L-Tryptophan + D-Glyceraldehyde 3-phosphate + H2O (R02722, EC 4.2.1.20). Catalysed by tryptophan synthase alpha chain: trpA (FJR47_07775); tryptophan synthase beta chain: trpB (FJR47_03425), trpB (FJR47_05240).

Glycolysis, core module involving three-carbon compounds (module M00002, complete in this genome)
Step 1: Glycerone phosphate <=> D-Glyceraldehyde 3-phosphate. D-Glyceraldehyde 3-phosphate <=> Glycerone phosphate (R01015, EC 5.3.1.1). Catalysed by triosephosphate isomerase (TIM): FJR47_07995.
Step 2: D-Glyceraldehyde 3-phosphate <=> 3-Phospho-D-glyceroyl phosphate. D-Glyceraldehyde 3-phosphate + Orthophosphate + NAD+ <=> 3-Phospho-D-glyceroyl phosphate + NADH + H+ (R01061, EC 1.2.1.12). Catalysed by glyceraldehyde 3-phosphate dehydrogenase (phosphorylating): gap (FJR47_08005).
Step 3: 3-Phospho-D-glyceroyl phosphate <=> 3-Phospho-D-glycerate. ATP + 3-Phospho-D-glycerate <=> ADP + 3-Phospho-D-glyceroyl phosphate (R01512, EC 2.7.2.3). Catalysed by phosphoglycerate kinase: FJR47_08000.
Step 4: 3-Phospho-D-glycerate <=> 2-Phospho-D-glycerate. 2-Phospho-D-glycerate <=> 3-Phospho-D-glycerate (R01518, EC 5.4.2.12). Catalysed by 2,3-bisphosphoglycerate-independent phosphoglycerate mutase: FJR47_07390.
Step 5: 2-Phospho-D-glycerate <=> Phosphoenolpyruvate. 2-Phospho-D-glycerate <=> Phosphoenolpyruvate + H2O (R00658, EC 4.2.1.11). Catalysed by enolase 1/2/3: FJR47_09225.
Step 6: Phosphoenolpyruvate => Pyruvate. ATP + Pyruvate <=> ADP + Phosphoenolpyruvate (R00200, EC 2.7.1.40). Catalysed by pyruvate kinase: pyk (FJR47_00285), FJR47_05365.

Threonine biosynthesis, aspartate => homoserine => threonine (module M00018, complete in this genome)
Step 1: L-Aspartate => 4-Phospho-L-aspartate. Reaction R00480 (FJR47_07650), as in step 1 of module M00016.
Step 2: 4-Phospho-L-aspartate => L-Aspartate 4-semialdehyde. Reaction R02291 (FJR47_02910), as in step 2 of module M00016.
Step 3: L-Aspartate 4-semialdehyde => L-Homoserine. L-Homoserine + NAD+ <=> L-Aspartate 4-semialdehyde + NADH + H+ (R01773, EC 1.1.1.3). Catalysed by homoserine dehydrogenase: FJR47_08750. Alternatively: L-Homoserine + NADP+ <=> L-Aspartate 4-semialdehyde + NADPH + H+ (R01775, EC 1.1.1.3). Catalysed by homoserine dehydrogenase: FJR47_08750.
Step 4: L-Homoserine => O-Phospho-L-homoserine. ATP + L-Homoserine <=> ADP + O-Phospho-L-homoserine (R01771, EC 2.7.1.39). Catalysed by homoserine kinase: FJR47_03100.
Step 5: O-Phospho-L-homoserine => L-Threonine. O-Phospho-L-homoserine + H2O <=> L-Threonine + Orthophosphate (R01466, EC 4.2.3.1). Catalysed by threonine synthase: FJR47_03715.

Ornithine biosynthesis, glutamate => ornithine (module M00028, complete in this genome)
Step 1: L-Glutamate => N-Acetyl-L-glutamate. Acetyl-CoA + L-Glutamate <=> CoA + N-Acetyl-L-glutamate (R00259, EC 2.3.1.1). Catalysed by amino-acid N-acetyltransferase: FJR47_05040; glutamate N-acetyltransferase / amino-acid N-acetyltransferase: argJ (FJR47_07300).
Step 2: N-Acetyl-L-glutamate => N-Acetyl-L-glutamate 5-phosphate. ATP + N-Acetyl-L-glutamate <=> ADP + N-Acetyl-L-glutamate 5-phosphate (R02649, EC 2.7.2.8). Catalysed by acetylglutamate kinase: argB (FJR47_03885).
Step 3: N-Acetyl-L-glutamate 5-phosphate => N-Acetyl-L-glutamate 5-semialdehyde. N-Acetyl-L-glutamate 5-semialdehyde + Orthophosphate + NADP+ <=> N-Acetyl-L-glutamate 5-phosphate + NADPH + H+ (R03443, EC 1.2.1.38). Catalysed by N-acetyl-gamma-glutamyl-phosphate reductase: FJR47_07115.
Step 4: N-Acetyl-L-glutamate 5-semialdehyde => N-Acetylornithine. N-Acetylornithine + 2-Oxoglutarate <=> N-Acetyl-L-glutamate 5-semialdehyde + L-Glutamate (R02283, EC 2.6.1.11). Catalysed by acetylornithine/N-succinyldiaminopimelate aminotransferase: FJR47_05780.
Step 5: N-Acetylornithine => L-Ornithine. N-Acetylornithine + L-Glutamate <=> L-Ornithine + N-Acetyl-L-glutamate (R02282, EC 2.3.1.35). Catalysed by glutamate N-acetyltransferase / amino-acid N-acetyltransferase: argJ.

Pentose phosphate pathway, non-oxidative phase, fructose-6P => ribose-5P (module M00007, complete in this genome)
Step 1: D-Fructose 6-phosphate + D-Glyceraldehyde 3-phosphate <=> D-Erythrose 4-phosphate + D-Xylulose 5-phosphate (R01067, EC 2.2.1.1). Catalysed by transketolase: tkt (FJR47_01310).
Step 2: D-Erythrose 4-phosphate + D-Fructose 6-phosphate <=> Sedoheptulose 7-phosphate + D-Glyceraldehyde 3-phosphate. Sedoheptulose 7-phosphate + D-Glyceraldehyde 3-phosphate <=> D-Erythrose 4-phosphate + D-Fructose 6-phosphate (R08575, EC 2.2.1.2). Catalysed by transaldolase: FJR47_01965.
Step 3: Sedoheptulose 7-phosphate + D-Glyceraldehyde 3-phosphate <=> D-Ribose 5-phosphate + D-Xylulose 5-phosphate (R01641, EC 2.2.1.1). Catalysed by transketolase: tkt.
Step 4: D-Xylulose 5-phosphate <=> D-Ribulose 5-phosphate. D-Ribulose 5-phosphate <=> D-Xylulose 5-phosphate (R01529, EC 5.1.3.1). Catalysed by ribulose-phosphate 3-epimerase: rpe (FJR47_07315).
Step 5: D-Ribulose 5-phosphate <=> D-Ribose 5-phosphate. D-Ribose 5-phosphate <=> D-Ribulose 5-phosphate (R01056, EC 5.3.1.6). Catalysed by ribose 5-phosphate isomerase B: rpiB (FJR47_05230).

Proline biosynthesis, glutamate => proline (module M00015, complete in this genome)
Step 1: L-Glutamate => L-Glutamyl 5-phosphate. ATP + L-Glutamate <=> ADP + L-Glutamyl 5-phosphate (R00239, EC 2.7.2.11). Catalysed by glutamate 5-kinase: proB (FJR47_03555), proB (FJR47_06570), proB (FJR47_07800).
Step 2: L-Glutamyl 5-phosphate => L-Glutamate 5-semialdehyde. L-Glutamate 5-semialdehyde + Orthophosphate + NADP+ <=> L-Glutamyl 5-phosphate + NADPH + H+ (R03313, EC 1.2.1.41). Catalysed by glutamate-5-semialdehyde dehydrogenase: FJR47_03725.
Step 3: L-Glutamate 5-semialdehyde => (S)-1-Pyrroline-5-carboxylate. L-Glutamate 5-semialdehyde <=> (S)-1-Pyrroline-5-carboxylate + H2O (R03314). Non-enzymatic.
Step 4: (S)-1-Pyrroline-5-carboxylate => L-Proline. L-Proline + NADP+ <=> (S)-1-Pyrroline-5-carboxylate + NADPH + H+ (R01251, EC 1.5.1.2). Catalysed by pyrroline-5-carboxylate reductase: FJR47_03720.

Arginine biosynthesis, ornithine => arginine (module M00844, complete in this genome)
Step 1: Carbamoyl phosphate + L-Ornithine => L-Citrulline. Carbamoyl phosphate + L-Ornithine <=> Orthophosphate + L-Citrulline (R01398, EC 2.1.3.3). Catalysed by ornithine carbamoyltransferase: argF (FJR47_01585).
Step 2: L-Citrulline + L-Aspartate => N-(L-Arginino)succinate. ATP + L-Citrulline + L-Aspartate <=> AMP + Diphosphate + N-(L-Arginino)succinate (R01954, EC 6.3.4.5). Catalysed by argininosuccinate synthase: FJR47_06375.
Step 3: N-(L-Arginino)succinate => L-Arginine + Fumarate. N-(L-Arginino)succinate <=> Fumarate + L-Arginine (R01086, EC 4.3.2.1). Catalysed by argininosuccinate lyase: argH (FJR47_03940).

Cysteine biosynthesis, serine => cysteine (module M00021, complete in this genome)
Step 1: L-Serine => O-Acetyl-L-serine. L-Serine + Acetyl-CoA <=> O-Acetyl-L-serine + CoA (R00586, EC 2.3.1.30). Catalysed by serine O-acetyltransferase: cysE (FJR47_04805).
Step 2: O-Acetyl-L-serine + Hydrogen sulfide => L-Cysteine. O-Acetyl-L-serine + Hydrogen sulfide <=> L-Cysteine + Acetate (R00897, EC 2.5.1.47). Catalysed by cysteine synthase: cysK (FJR47_01800).

Methionine biosynthesis, aspartate => homoserine => methionine (module M00017, partly present)
Step 1: L-Aspartate => 4-Phospho-L-aspartate. Reaction R00480 (FJR47_07650), as in step 1 of module M00016.
Step 2: 4-Phospho-L-aspartate => L-Aspartate 4-semialdehyde. Reaction R02291 (FJR47_02910), as in step 2 of module M00016.
Step 3: L-Aspartate 4-semialdehyde => L-Homoserine. Reaction R01773 (FJR47_08750), as in step 3 of module M00018. Alternatively: Reaction R01775 (FJR47_08750), as in step 3 of module M00018.
Step 4: L-Homoserine => O-Succinyl-L-homoserine. Succinyl-CoA + L-Homoserine <=> CoA + O-Succinyl-L-homoserine (R01777, EC 2.3.1.46). Catalysed by homoserine O-acetyltransferase/O-succinyltransferase: FJR47_03515.
Step 5: O-Succinyl-L-homoserine => L-Cystathionine. Reaction R03260.
Step 6: From the product of step 3: L-Homoserine => O-Phospho-L-homoserine. Reaction R01771 (FJR47_03100), as in step 4 of module M00018.
Step 7: O-Phospho-L-homoserine => L-Cystathionine. Reaction R13363.
Step 8: L-Cystathionine => L-Homocysteine. L-Cystathionine + H2O <=> L-Homocysteine + Ammonia + Pyruvate (R01286, EC 4.4.1.13). Catalysed by cysteine-S-conjugate beta-lyase: FJR47_02040.
Step 9: L-Homocysteine => L-Methionine. 5-Methyltetrahydrofolate + L-Homocysteine <=> Tetrahydrofolate + L-Methionine (R00946, EC 2.1.1.13). Catalysed by 5-methyltetrahydrofolate--homocysteine methyltransferase: metH (FJR47_09325). Alternatively: 5-Methyltetrahydropteroyltri-L-glutamate + L-Homocysteine <=> Tetrahydropteroyltri-L-glutamate + L-Methionine (R04405, EC 2.1.1.14). Catalysed by 5-methyltetrahydropteroyltriglutamate--homocysteine methyltransferase: metE (FJR47_04065).

Tyrosine biosynthesis, chorismate => HPP => tyrosine (module M00025, partly present)
Step 1: Chorismate <=> Prephenate (R01715, EC 5.4.99.5). Catalysed by chorismate mutase / prephenate dehydratase: pheA (FJR47_02000).
Step 2: Prephenate => 3-(4-Hydroxyphenyl)pyruvate. Prephenate + NAD+ <=> 3-(4-Hydroxyphenyl)pyruvate + CO2 + NADH + H+ (R01728, EC 1.3.1.12). Catalysed by prephenate dehydrogenase: FJR47_03030.
Step 3: 3-(4-Hydroxyphenyl)pyruvate => L-Tyrosine. L-Tyrosine + 2-Oxoglutarate <=> 3-(4-Hydroxyphenyl)pyruvate + L-Glutamate (R00734, EC 2.6.1.1, 2.6.1.9). Catalysed by aspartate aminotransferase: FJR47_04800; histidinol-phosphate aminotransferase: FJR47_02005.

Isoleucine biosynthesis, pyruvate => 2-oxobutanoate (module M00535, partly present)
Step 1: Pyruvate => (R)-2-Methylmalate. Reaction R07399.
Step 2: (R)-2-Methylmalate => 2-Methylmaleate. (R)-2-Methylmalate <=> 2-Methylmaleate + H2O (R03896, EC 4.2.1.35). Catalysed by 3-isopropylmalate/(R)-2-methylmalate dehydratase large subunit: FJR47_09260; 3-isopropylmalate/(R)-2-methylmalate dehydratase small subunit: FJR47_05165.
Step 3: 2-Methylmaleate => D-erythro-3-Methylmalate. 2-Methylmaleate + H2O <=> D-erythro-3-Methylmalate (R03898, EC 4.2.1.35). Catalysed by 3-isopropylmalate/(R)-2-methylmalate dehydratase large subunit: FJR47_09260; 3-isopropylmalate/(R)-2-methylmalate dehydratase small subunit: FJR47_05165.
Step 4: D-erythro-3-Methylmalate => 2-Oxobutanoate. 2-Oxobutanoate + CO2 + NADH + H+ <=> D-erythro-3-Methylmalate + NAD+ (R00994, EC 1.1.1.85). Catalysed by 3-isopropylmalate dehydrogenase: leuB (FJR47_05160).

Serine biosynthesis, glycerate-3P => serine (module M00020, partly present)
Step 1: 3-Phospho-D-glycerate <=> 3-Phosphonooxypyruvate. 3-Phospho-D-glycerate + NAD+ <=> 3-Phosphonooxypyruvate + NADH + H+ (R01513, EC 1.1.1.95). Catalysed by D-3-phosphoglycerate dehydrogenase / 2-oxoglutarate reductase: FJR47_03980.
Step 2: 3-Phosphonooxypyruvate <=> O-Phospho-L-serine. Reaction R04173.
Step 3: O-Phospho-L-serine => L-Serine. O-Phospho-L-serine + H2O <=> L-Serine + Orthophosphate (R00582, EC 3.1.3.3). Catalysed by phosphoserine phosphatase: serB (FJR47_07710).

Formaldehyde assimilation, ribulose monophosphate pathway (module M00345, partly present)
Step 1: D-Ribulose 5-phosphate + Formaldehyde <=> D-arabino-Hex-3-ulose 6-phosphate. Reaction R05338.
Step 2: D-arabino-Hex-3-ulose 6-phosphate <=> D-Fructose 6-phosphate. Reaction R05339.
Step 3: D-Fructose 6-phosphate <=> D-Fructose 1,6-bisphosphate. ATP + D-Fructose 6-phosphate <=> ADP + D-Fructose 1,6-bisphosphate (R00756, EC 2.7.1.11). Catalysed by 6-phosphofructokinase 1: FJR47_02305.
Step 4: D-Fructose 1,6-bisphosphate <=> D-Glyceraldehyde 3-phosphate. D-Fructose 1,6-bisphosphate <=> Glycerone phosphate + D-Glyceraldehyde 3-phosphate (R01068, EC 4.1.2.13). Catalysed by fructose-bisphosphate aldolase, class II: fbaA (FJR47_02160).

Citrate cycle, first carbon oxidation, oxaloacetate => 2-oxoglutarate (module M00010, partly present)
Step 1: Oxaloacetate + Acetyl-CoA => Citrate. Reaction R00351.
Step 2: Citrate => Isocitrate. Citrate <=> cis-Aconitate + H2O (R01325, EC 4.2.1.3). Catalysed by aconitate hydratase 2 / 2-methylisocitrate dehydratase: acnB (FJR47_04860). Then: Isocitrate <=> cis-Aconitate + H2O (R01900, EC 4.2.1.3). Catalysed by aconitate hydratase 2 / 2-methylisocitrate dehydratase: acnB. Alternatively: Citrate <=> Isocitrate (R01324, EC 4.2.1.3). Catalysed by aconitate hydratase 2 / 2-methylisocitrate dehydratase: acnB.
Step 3: Isocitrate => 2-Oxoglutarate. Isocitrate + NADP+ <=> Oxalosuccinate + NADPH + H+ (R01899, EC 1.1.1.42). Catalysed by isocitrate dehydrogenase: FJR47_04890. Then: Oxalosuccinate <=> 2-Oxoglutarate + CO2 (R00268, EC 1.1.1.42). Catalysed by isocitrate dehydrogenase: FJR47_04890. Alternatively: Isocitrate + NADP+ <=> 2-Oxoglutarate + CO2 + NADPH + H+ (R00267, EC 1.1.1.42). Catalysed by isocitrate dehydrogenase: FJR47_04890.

Further reactions
- L-Threonine => 2-Oxobutanoate. L-Threonine <=> 2-Oxobutanoate + Ammonia (R00996, EC 4.3.1.19). Catalysed by threonine dehydratase: FJR47_04750.
- L-Methionine => S-Adenosyl-L-methionine. Orthophosphate + Diphosphate + S-Adenosyl-L-methionine <=> ATP + L-Methionine + H2O (R00177, EC 2.5.1.6). Catalysed by S-adenosylmethionine synthetase: FJR47_06885, FJR47_08120.
- S-Ribosyl-L-homocysteine => L-Homocysteine. S-Ribosyl-L-homocysteine <=> (S)-4,5-Dihydroxypentane-2,3-dione + L-Homocysteine (R01291, EC 4.4.1.21). Catalysed by S-ribosylhomocysteine lyase: luxS (FJR47_08885).
- Prephenate => Phenylpyruvate. Prephenate <=> Phenylpyruvate + H2O + CO2 (R01373, EC 4.2.1.51). Catalysed by chorismate mutase / prephenate dehydratase: pheA.
- Phenylpyruvate => L-Phenylalanine. L-Phenylalanine + 2-Oxoglutarate <=> Phenylpyruvate + L-Glutamate (R00694, EC 2.6.1.1, 2.6.1.9). Catalysed by aspartate aminotransferase: FJR47_04800; histidinol-phosphate aminotransferase: FJR47_02005.
- L-Arogenate => L-Phenylalanine. L-Arogenate <=> L-Phenylalanine + H2O + CO2 (R00691, EC 4.2.1.51). Catalysed by chorismate mutase / prephenate dehydratase: pheA.
- D-Ribose 5-phosphate => 5-Phospho-alpha-D-ribose 1-diphosphate. ATP + D-Ribose 5-phosphate <=> AMP + 5-Phospho-alpha-D-ribose 1-diphosphate (R01049, EC 2.7.6.1). Catalysed by ribose-phosphate pyrophosphokinase: FJR47_07590.
- Pyruvate => Oxaloacetate. ATP + Pyruvate + HCO3- <=> ADP + Orthophosphate + Oxaloacetate (R00344, EC 6.4.1.1). Catalysed by pyruvate carboxylase subunit B: FJR47_05800.
- 3-Methyl-2-oxobutanoic acid => alpha-Isopropylmalate. alpha-Isopropylmalate + CoA <=> Acetyl-CoA + 3-Methyl-2-oxobutanoic acid + H2O (R01213, EC 2.3.3.13). Catalysed by 2-isopropylmalate synthase: FJR47_03915, leuA (FJR47_08685).
- alpha-Isopropylmalate => (2R,3S)-3-Isopropylmalate. (2R,3S)-3-Isopropylmalate <=> alpha-Isopropylmalate (R10170, EC 4.2.1.33). Catalysed by 3-isopropylmalate/(R)-2-methylmalate dehydratase large subunit: FJR47_09260; 3-isopropylmalate/(R)-2-methylmalate dehydratase small subunit: FJR47_05165.
- (2R,3S)-3-Isopropylmalate => 4-Methyl-2-oxopentanoate. (2R,3S)-3-Isopropylmalate + NAD+ <=> 4-Methyl-2-oxopentanoate + CO2 + NADH + H+ (R10052, EC 1.1.1.85). Catalysed by 3-isopropylmalate dehydrogenase: leuB.
- L-Aspartate <=> Oxaloacetate. L-Aspartate + 2-Oxoglutarate <=> Oxaloacetate + L-Glutamate (R00355, EC 2.6.1.1). Catalysed by aspartate aminotransferase: FJR47_04800.
- L-Aspartate => L-Asparagine. ATP + L-Aspartate + L-Glutamine + H2O <=> AMP + Diphosphate + L-Asparagine + L-Glutamate (R00578, EC 6.3.5.4). Catalysed by asparagine synthase (glutamine-hydrolysing): asnB (FJR47_00715).
- L-Glutamate => L-Glutamine. ATP + L-Glutamate + Ammonia <=> ADP + Orthophosphate + L-Glutamine (R00253, EC 6.3.1.2). Catalysed by glutamine synthetase: glnA (FJR47_08680).
- L-Glutamine => L-Glutamate. 2 L-Glutamate + NADP+ <=> L-Glutamine + 2-Oxoglutarate + NADPH + H+ (R00114, EC 1.4.1.13). Catalysed by glutamate synthase (NADPH) large chain: gltB (FJR47_04590); glutamate synthase (NADPH) small chain: FJR47_04595.
- Glycine <=> L-Serine. 5,10-Methylenetetrahydrofolate + Glycine + H2O <=> Tetrahydrofolate + L-Serine (R00945, EC 2.1.2.1). Catalysed by glycine hydroxymethyltransferase: FJR47_05870, FJR47_08445.
- L-Serine => Pyruvate. L-Serine <=> Pyruvate + Ammonia (R00220, EC 4.3.1.19). Catalysed by threonine dehydratase: FJR47_04750.
- (S)-1-Pyrroline-5-carboxylate => L-Proline. L-Proline + NAD+ <=> (S)-1-Pyrroline-5-carboxylate + NADH + H+ (R01248, EC 1.5.1.2). Catalysed by pyrroline-5-carboxylate reductase: FJR47_03720.
- O-Phospho-L-serine => L-Cysteine. O-Phospho-L-serine + Hydrogen sulfide <=> L-Cysteine + Orthophosphate (R07274, EC 2.5.1.47). Catalysed by cysteine synthase: cysK.
- L-Histidinol => L-Histidine. L-Histidinol + 2 NAD+ + H2O <=> L-Histidine + 2 NADH + 2 H+ (R01158, EC 1.1.1.23). Catalysed by histidinol dehydrogenase: hisD.
- L-Leucine <=> 4-Methyl-2-oxopentanoate. L-Leucine + 2-Oxoglutarate <=> 4-Methyl-2-oxopentanoate + L-Glutamate (R01090, EC 2.6.1.42). Catalysed by branched-chain amino acid aminotransferase: FJR47_08640.

Modules complete in this genome
- Valine/isoleucine biosynthesis, pyruvate => valine / 2-oxobutanoate => isoleucine (M00019)
- Cysteine biosynthesis, serine => cysteine (M00021)
- Shikimate pathway, phosphoenolpyruvate + erythrose-4P => chorismate (M00022)
- Tryptophan biosynthesis, chorismate => tryptophan (M00023)
- Histidine biosynthesis, PRPP => histidine (M00026)
- Ornithine biosynthesis, glutamate => ornithine (M00028)
- Glycolysis, core module involving three-carbon compounds (M00002)
- PRPP biosynthesis, ribose-5P => PRPP (M00005)
- Pentose phosphate pathway, non-oxidative phase, fructose-6P => ribose-5P (M00007)
- Proline biosynthesis, glutamate => proline (M00015)
- Lysine biosynthesis, succinyl-DAP pathway, aspartate => lysine (M00016)
- Threonine biosynthesis, aspartate => homoserine => threonine (M00018)
- Isoleucine biosynthesis, threonine => 2-oxobutanoate => isoleucine (M00570)
- Leucine biosynthesis, 2-oxoisovalerate => 2-oxoisocaproate (M00432)
- Arginine biosynthesis, ornithine => arginine (M00844)
